BiGGr 562_45678: Glyoxylate Metabolism
Organism: Escherichia coli (genome 562.45678)
5 reactions and 4 genes.
The model file names no subsystems; reactions are grouped by the subsystem or pathway that their identifiers have in BiGG, VMH, KEGG or MetaCyc, so a group may be only a fragment of its pathway.

1. glycerate kinase, EC 2.7.1.31
   ATP(4-) + D-glycerate => 3-phosphonato-D-glycerate(3-) + ADP(3-) + hydron  (cytosol)
   Genes: LFMAKBMB_03329

2. glyoxalate carboligase, EC 4.1.1.47
   2 glyoxylate + hydron => 2-hydroxy-3-oxopropanoate + carbon dioxide  (cytosol)
   Genes: LFMAKBMB_03336

3. Glycolate dehydrogenase (NAD), EC 1.1.1.26, 1.1.1.29, 1.1.1.79
   glyoxylate + hydron + NADH(2-) => glycolate + NAD(1-)  (cytosol)
   Genes: LFMAKBMB_00158 or LFMAKBMB_02822

4. Glycolate dehydrogenase (NADP), EC 1.1.1.79
   glyoxylate + hydron + NADPH(4-) => glycolate + NADP(3-)  (cytosol)
   Genes: LFMAKBMB_02822 or LFMAKBMB_00158

5. Dehydroglycine Hydratase
   dehydroglycinate + water + hydron => glyoxylate + ammonium  (cytosol)
   Genes: none (spontaneous)

Genes: LFMAKBMB_03336, LFMAKBMB_00158, LFMAKBMB_02822, LFMAKBMB_03329